Tyrosine metabolism in Yarrowia lipolytica
Subsystem of Genome-scale model of Yarrowia lipolytica W29 (yhong075-sketch/iyali26_gem), a genome-scale metabolic model of Yarrowia lipolytica. It holds 7 reactions and 10 genes.

1. 4-(2-Aminoethyl)-1,2-benzenediol:oxygen oxidoreductase(deaminating)(flavin-containing) (R2095), EC 1.4.3.-
   H2O + oxygen + Dopamine → ammonium + hydrogen peroxide + 3,4-Dihydroxyphenylacetaldehyde + H+_p+1  (cytoplasm)
   Genes: YALI1_C25512g or YALI1_C31510g

2. 3,4-Dihydroxyphenylacetaldehyde:NAD+ oxidoreductase (R2096), EC 1.2.1.3, 1.2.1.5, 1.2.1.29, 1.2.1.39
   H2O + NAD + 3,4-Dihydroxyphenylacetaldehyde → H+_p+1 + NADH + 3,4-Dihydroxyphenylacetate  (cytoplasm)
   Genes: YALI1_D10197g or YALI1_F06858g

3. S-Adenosyl-L-methionine:catechol O-methyltransferase (R2094), EC 2.1.1.6
   S-adenosyl-L-methionine + 3,4-Dihydroxyphenylacetate → S-adenosyl-L-homocysteine + Homovanillate + H+_p+1  (cytoplasm)
   Genes: YALI1_B04589g

4. S-Adenosyl-L-methionine:catechol O-methyltransferase (R2097), EC 2.1.1.6
   S-adenosyl-L-methionine + 3,4-dihydroxyphenylethyleneglycol → S-adenosyl-L-homocysteine + 3-methoxy-4-hydroxyphenylethyleneglycol  (cytoplasm)
   Genes: YALI1_B04589g

5. 3,4-dihydroxyphenylethyleneglycol:NAD+ oxidoreductase (R2100), EC 1.1.1.1, 1.1.1.284
   NAD + 3,4-dihydroxyphenylethyleneglycol → H+_p+1 + NADH + 3,4-dihydroxymandelaldehyde  (cytoplasm)
   Genes: COBRAProtein119 or YALI1_A16292g or YALI1_D33961g or COBRAProtein123 or YALI1_F13170g

6. 3,4-Dihydroxymandelaldehyde:NAD+ oxidoreductase (R2099), EC 1.2.1.3, 1.2.1.5
   H2O + NAD + 3,4-dihydroxymandelaldehyde → H+_p+1 + NADH + 3,4-dihydroxymandelate  (cytoplasm)
   Genes: YALI1_D10197g or YALI1_F06858g

7. S-Adenosyl-L-methionine:catechol O-methyltransferase (R2098), EC 2.1.1.6
   S-adenosyl-L-methionine + 3,4-dihydroxymandelate → S-adenosyl-L-homocysteine + 3-methoxy-4-hydroxymandelate  (cytoplasm)
   Genes: YALI1_B04589g